SRR9274835.asm1 (Gibbons-Lab/2021_microbiome_course_data): Alternate Carbon Metabolism
Organism: an organism or community that the file does not name
89 reactions and 59 genes.
The model file names no subsystems; reactions are grouped by the subsystem or pathway that their identifiers have in BiGG, VMH, KEGG or MetaCyc, so a group may be only a fragment of its pathway.

1. S-Propane-1,2-diol facilitated transport (12PPDt)
   (S)-Propane-1,2-diol [extracellular space] <=> (S)-Propane-1,2-diol [cytosol]
   Genes: k141_111_87

2. Lacaldehyde reductase (S-propane-1,2-diol forming) (LCARS), EC 1.1.1.77
   H+ + L-Lactaldehyde + NADH <=> (S)-Propane-1,2-diol + NAD+  (cytosol)
   Genes: k141_327_18 or k141_327_97

3. 2-dehydro-3-deoxy-D-arabinonate Aldolase (2DDARAA)
   2-dehydro-3-deoxy-D-arabinonate <=> Glycolaldehyde + Pyruvate  (cytosol)
   Genes: k141_381_53

4. Arbutin 6-phosphate glucohydrolase (AB6PGH), EC 3.2.1.86
   Arbutin 6-phosphate + H2O => D-Glucose 6-phosphate + Hydroquinone  (cytosol)
   Genes: k141_292_77

5. Phosphoglucomutase (PGMT), EC 5.4.2.2, 5.4.2.5, 5.4.2.8
   D-Glucose 1-phosphate <=> D-Glucose 6-phosphate  (cytosol)
   Genes: k141_292_149 or k141_328_118 or k141_381_57

6. N-acetylmuramate 6-phosphate hydrolase (ACM6PH), EC 4.2.1.126
   N-acetylmuramate 6-phosphate + H2O => N-Acetyl-D-glucosamine 6-phosphate + D-Lactate  (cytosol)

7. N-acetylglucosamine-6-phosphate deacetylase (AGDC), EC 3.5.1.25
   N-Acetyl-D-glucosamine 6-phosphate + H2O => Acetate + D-Glucosamine 6-phosphate  (cytosol)
   Genes: k141_381_180

8. Glucosamine-6-phosphate deaminase (G6PDA), EC 3.5.99.6
   D-Glucosamine 6-phosphate + H2O => D-Fructose 6-phosphate + Ammonium  (cytosol)
   Genes: k141_381_179

9. D-fructose 6-phosphate phosphatase (F6PP)
   D-Fructose 6-phosphate + H2O => D-Fructose + Phosphate  (cytosol)
   Genes: k141_292_73 or k141_341_109 or k141_341_11

10. Hexokinase (D-fructose:ATP) (HEX7), EC 2.7.1.1, 2.7.1.4
   ATP + D-Fructose => ADP + D-Fructose 6-phosphate + H+  (cytosol)
   Genes: k141_327_71 or k141_341_31 or k141_381_175

11. Mannose-6-phosphate isomerase (MAN6PI), EC 5.3.1.8
   D-Mannose 6-phosphate <=> D-Fructose 6-phosphate  (cytosol)
   Genes: k141_119_13 or k141_119_46

12. Sorbitol-6-phosphate dehydrogenase (SBTPD), EC 1.1.1.140
   NAD+ + D-Sorbitol 6-phosphate <=> D-Fructose 6-phosphate + H+ + NADH  (cytosol)

13. N-acetylmannosamine 6-phosphate epimerase (AMANAPEr), EC 5.1.3.9
   N-Acetyl-D-mannosamine 6-phosphate <=> N-Acetyl-D-glucosamine 6-phosphate  (cytosol)
   Genes: k141_111_196

14. N-Acetylneuraminate lyase (ACNML), EC 4.1.3.3
   N-Acetylneuraminate => N-Acetyl-D-mannosamine + Pyruvate  (cytosol)
   Genes: k141_381_53

15. N-acetyl-D-mannosamine kinase (AMANK), EC 2.7.1.60
   N-Acetyl-D-mannosamine + ATP => N-Acetyl-D-mannosamine 6-phosphate + ADP + H+  (cytosol)
   Genes: k141_327_71 or k141_341_30

16. Adenosine hydrolase (ADNUC), EC 3.2.2.1, 3.2.2.7, 3.2.2.8
   Adenosine + H2O => Adenine + D-Ribose  (cytosol)
   Genes: k141_381_66

17. Alcohol dehydrogenase (methanol) (ALCD1), EC 1.1.1.244
   Methanol + NAD+ <=> Formaldehyde + H+ + NADH  (cytosol)
   Genes: k141_327_97

18. Alcohol dehydrogenase (butanol) (ALCD4), EC 1.1.1.-
   Butanol + NAD+ <=> Butanal + H+ + NADH  (cytosol)
   Genes: k141_327_97 or k141_328_66

19. Aldehyde dehydrogenase (butanal, NAD) (ALDD4)
   Butanal + H2O + NAD+ => Butyrate (n-C4:0) + 2 H+ + NADH  (cytosol)
   Genes: k141_327_18

20. Aldehyde dehydrogenase (phenylacetaldehyde, NAD) (ALDD19xr), EC 1.2.1.39, 1.2.1.5
   H2O + NAD+ + Phenylacetaldehyde <=> 2 H+ + NADH + Phenylacetic acid  (cytosol)
   Genes: k141_327_18

21. L-ascorbate 6-phosphate lactonase (ASCBPL), EC 3.1.1.-
   L-ascorbate-6-phosphate + H2O => 3-keto-L-gulonate-6-phosphate + H+  (cytosol)

22. 3-keto-L-gulonate 6-phosphate decarboxylase (KG6PDC), EC 4.1.1.85
   3-keto-L-gulonate-6-phosphate + H+ => CO2 + L-Xylulose 5-phosphate  (cytosol)

23. L-xylulose 5-phosphate 3-epimerase (X5PL3E), EC 5.-.-.-, 5.1.3.22
   L-Xylulose 5-phosphate => L-Ribulose 5-phosphate  (cytosol)
   Genes: k141_111_173

24. L-ribulose-phosphate 4-epimerase (RBP4E), EC 5.1.3.4
   L-Ribulose 5-phosphate <=> D-Xylulose 5-phosphate  (cytosol)
   Genes: k141_111_174 or k141_367_22

25. 6-phospho-beta-glucosidase (BGLA1)
   6-Phospho-beta-D-glucosyl-(1,4)-D-glucose + H2O => D-Glucose 6-phosphate + D-Glucose  (cytosol)
   Genes: k141_292_77

26. Diacetylchitobiose-6-phosphate hydrolase (DC6PH)
   Diacetylchitobiose-6-phosphate + H2O => N-Acetyl-D-glucosamine 6-phosphate + N-Acetyl-D-glucosamine  (cytosol)

27. 2,5-diketo-D-gluconate reductase (DKGLCNR1)
   2,5-diketo-D-gluconate + H+ + NADPH => 2-Dehydro-L-gulonate + NADP+  (cytosol)
   Genes: k141_111_188 or k141_327_26 or k141_381_133

28. 2-Dehydro-L-gulonate reductase to gluconate (NADH) (2DGULRGx)
   2-Dehydro-L-gulonate + H+ + NADH => D-Gluconate + NAD+  (cytosol)

29. Deoxyribokinase (DRBK), EC 2.7.1.15
   ATP + Deoxyribose => 2-Deoxy-D-ribose 5-phosphate + ADP + H+  (cytosol)

30. Deoxyribose-phosphate aldolase (DRPA), EC 4.1.2.4
   2-Deoxy-D-ribose 5-phosphate => Acetaldehyde + Glyceraldehyde 3-phosphate  (cytosol)

31. Aldehyde dehydrogenase (acetaldehyde, NAD) (ALDD2x), EC 1.2.1.3, 1.2.1.5
   Acetaldehyde + H2O + NAD+ => Acetate + 2 H+ + NADH  (cytosol)
   Genes: k141_327_18

32. Aldehyde dehydrogenase (acetaldehyde, NADP) (ALDD2y), EC 1.2.1.-, 1.2.1.4, 1.2.1.5
   Acetaldehyde + H2O + NADP+ => Acetate + 2 H+ + NADPH  (cytosol)
   Genes: k141_327_18

33. Glyceraldehyde-3-phosphate phosphatase (GAPP)
   Glyceraldehyde 3-phosphate + H2O => D-Glyceraldehyde + Phosphate  (cytosol)
   Genes: k141_341_109

34. Alcohol dehydrogenase (glycerol) (ALCD19), EC 1.1.1.21, 1.1.1.72
   D-Glyceraldehyde + H+ + NADH <=> Glycerol + NAD+  (cytosol)
   Genes: k141_186_16 or k141_327_97 or k141_328_66

35. D-fructose 1-phosphate phosphatase (F1PP)
   D-Fructose 1-phosphate + H2O => D-Fructose + Phosphate  (cytosol)
   Genes: k141_292_73 or k141_341_109 or k141_341_11

36. L-fuculose 1-phosphate aldolase (FCLPA), EC 4.1.2.17
   L-Fuculose 1-phosphate <=> Dihydroxyacetone phosphate + L-Lactaldehyde  (cytosol)
   Genes: k141_111_174

37. Alkaline phosphatase (ALKP), EC 3.1.3.1, 3.1.3.2
   Dihydroxyacetone phosphate + H2O => Dihydroxyacetone + Phosphate  (cytosol)
   Genes: k141_292_156

38. Dihydroxyacetone phosphotransferase (DHAPT), EC 2.7.1.121
   Dihydroxyacetone + Phosphoenolpyruvate => Dihydroxyacetone phosphate + Pyruvate  (cytosol)
   Genes: k141_292_93

39. Glycerol-3-phosphate dehydrogenase (NADP) (G3PD2), EC 1.1.1.94
   Glycerol 3-phosphate + NADP+ <=> Dihydroxyacetone phosphate + H+ + NADPH  (cytosol)
   Genes: k141_111_73

40. Lactaldehyde dehydrogenase (LCADi), EC 1.2.1.22
   H2O + L-Lactaldehyde + NAD+ => 2 H+ + L-Lactate + NADH  (cytosol)
   Genes: k141_327_18

41. Beta-fructofuranosidase (FFSD), EC 3.2.1.26
   H2O + Sucrose 6-phosphate => D-Fructose + D-Glucose 6-phosphate  (cytosol)
   Genes: k141_381_126

42. Glycerol 2-phosphate phosphatase (periplasmic) (G2PPpp), EC 3.1.3.19
   Glycerol 2-phosphate + H2O => Glycerol + Phosphate  (periplasm)
   Genes: k141_292_156

43. Glycerol-3-phosphatase (G3PT), EC 3.1.3.2, 3.1.3.21
   Glycerol 3-phosphate + H2O => Glycerol + Phosphate  (cytosol)
   Genes: k141_341_11

44. A-galactosidase (melibiose) (GALS3), EC 3.2.1.22
   H2O + Melibiose => D-Galactose + D-Glucose  (cytosol)
   Genes: k141_341_95 or k141_69_86

45. Galactokinase (GALKr), EC 2.7.1.6
   ATP + D-Galactose <=> ADP + Alpha-D-Galactose 1-phosphate + H+  (cytosol)
   Genes: k141_381_23

46. Galactitol-1-phosphate dehydrogenase (GLTPD), EC 1.1.1.251
   Galactitol 1-phosphate + NAD+ <=> H+ + NADH + D-Tagatose 6-phosphate  (cytosol)
   Genes: k141_186_16

47. Phosphogluconate phosphatase (GNP)
   6-Phospho-D-gluconate + H2O => D-Gluconate + Phosphate  (cytosol)
   Genes: k141_292_149

48. Hydroxypyruvate reductase (NADH) (HPYRRx), EC 1.1.1.26, 1.1.1.29, 1.1.1.81
   H+ + Hydroxypyruvate + NADH => (R)-Glycerate + NAD+  (cytosol)
   Genes: k141_327_1 or k141_381_153 or k141_381_158

49. Hydroxypyruvate reductase (NADPH) (HPYRRy), EC 1.1.1.79, 1.1.1.81
   H+ + Hydroxypyruvate + NADPH => (R)-Glycerate + NADP+  (cytosol)
   Genes: k141_381_158

50. Acetyl-CoA:hexanoate-CoA transferase (HXCT), EC 2.8.3.8
   Acetyl-CoA + Hexanoate (n-C6:0) => Acetate + Hexanoyl-CoA (n-C6:0CoA)  (cytosol)

51. Ketoinositol reductase (INOSR)
   2-Inosose + H+ + NADPH => Myo-Inositol + NADP+  (cytosol)
   Genes: k141_327_54

52. B-galactosidase (LACZ), EC 3.2.1.108, 3.2.1.23
   H2O + Lactose => D-Galactose + D-Glucose  (cytosol)
   Genes: k141_327_10 or k141_327_103

53. Lyxose isomerase (LYXI), EC 5.3.1.-
   L-Lyxose => L-Xylulose  (cytosol)

54. L-xylulokinase (XYLK2), EC 2.7.1.53
   ATP + L-Xylulose => ADP + H+ + L-Xylulose 5-phosphate  (cytosol)
   Genes: k141_111_172

55. Malate decarboxylating oxidoreductase (decarboxylating) (MALDDH), EC 1.1.1.83
   D-Malate + NAD+ => CO2 + NADH + Pyruvate  (cytosol)
   Genes: k141_381_15

56. 3-Methylbutanoyl-CoA:(acceptor) 2,3-oxidoreductase (MBCOAi), EC 1.3.8.4, 1.3.8.7, 1.3.99.10
   FAD + Isovaleryl-CoA <=> 3-Methylbut-2-enoyl-CoA + FADH2  (cytosol)

57. 2-methylcitrate dehydratase (MCITD), EC 4.2.1.79
   2-Methylcitrate => Cis-2-Methylaconitate + H2O  (cytosol)

58. 2-methylisocitrate dehydratase (MICITDr), EC 4.2.1.99
   Cis-2-Methylaconitate + H2O <=> Methylisocitrate  (cytosol)
   Genes: k141_381_232

59. Methylmalonyl-CoA decarboxylase (MMCD), EC 4.1.1.41, 4.1.1.9
   H+ + (S)-Methylmalonyl-CoA => CO2 + Propanoyl-CoA  (cytosol)
   Genes: k141_292_2

60. Phosphate acetyltransferase (PTA2), EC 2.3.1.222, 2.3.1.8
   Phosphate + Propanoyl-CoA => CoA + Propanoyl phosphate  (cytosol)
   Genes: k141_381_376

61. Propionate kinase (PPAKr), EC 2.7.2.15
   ADP + Propanoyl phosphate <=> ATP + Propionate (n-C3:0)  (cytosol)
   Genes: k141_381_375

62. Maltose trehalose isomerase (MTI), EC 5.4.99.16
   Trehalose <=> Maltose  (cytosol)
   Genes: k141_327_41

63. Amylomaltase (maltotriose) (AMALT1), EC 2.4.1.25
   Maltose + Maltotriose => D-Glucose + Maltotetraose  (cytosol)
   Genes: k141_328_61

64. Amylomaltase (maltotetraose) (AMALT2), EC 2.4.1.25
   Maltose + Maltotetraose => D-Glucose + Maltopentaose  (cytosol)
   Genes: k141_328_61

65. Amylomaltase (maltopentaose) (AMALT3), EC 2.4.1.25
   Maltose + Maltopentaose => D-Glucose + Maltohexaose  (cytosol)
   Genes: k141_328_61

66. Amylomaltase (maltohexaose) (AMALT4), EC 2.4.1.25
   Maltose + Maltohexaose => D-Glucose + Maltoheptaose  (cytosol)
   Genes: k141_328_61

67. Maltodextrin glucosidase (maltoheptaose) (MLTG5), EC 3.2.1.20
   H2O + Maltoheptaose => D-Glucose + Maltohexaose  (cytosol)
   Genes: k141_327_41 or k141_341_95

68. Maltodextrin glucosidase (maltohexaose) (MLTG4), EC 3.2.1.20
   H2O + Maltohexaose => D-Glucose + Maltopentaose  (cytosol)
   Genes: k141_327_41 or k141_341_95

69. Maltodextrin glucosidase (maltopentaose) (MLTG3), EC 3.2.1.20, 3.2.1.74
   H2O + Maltopentaose => D-Glucose + Maltotetraose  (cytosol)
   Genes: k141_327_41 or k141_341_95

70. Maltodextrin glucosidase (maltotetraose) (MLTG2)
   H2O + Maltotetraose => D-Glucose + Maltotriose  (cytosol)
   Genes: k141_327_41 or k141_341_95

71. Maltodextrin glucosidase (maltotriose) (MLTG1), EC 3.2.1.20
   H2O + Maltotriose => D-Glucose + Maltose  (cytosol)
   Genes: k141_327_41 or k141_341_95

72. Maltodextrin phosphorylase (maltopentaose) (MLTP1), EC 2.4.1.1
   Maltopentaose + Phosphate <=> D-Glucose 1-phosphate + Maltotetraose  (cytosol)
   Genes: k141_185_10

73. Maltodextrin phosphorylase (maltohexaose) (MLTP2), EC 2.4.1.1
   Maltohexaose + Phosphate <=> D-Glucose 1-phosphate + Maltopentaose  (cytosol)
   Genes: k141_185_10

74. Maltodextrin phosphorylase (maltoheptaose) (MLTP3), EC 2.4.1.1
   Maltoheptaose + Phosphate <=> D-Glucose 1-phosphate + Maltohexaose  (cytosol)
   Genes: k141_185_10

75. 2-Oxobutanoate formate lyase (OBTFL), EC 2.3.1.54
   2-Oxobutanoate + CoA => Formate + Propanoyl-CoA  (cytosol)
   Genes: k141_238_47 or (k141_238_46 and k141_238_47) or (k141_238_47 and k141_381_71)

76. Phosphoglycolate phosphatase (PGLYCP), EC 3.1.3.18
   2-Phosphoglycolate + H2O => Glycolate + Phosphate  (cytosol)
   Genes: k141_111_18 or k141_292_149 or k141_341_109

77. Phosphomannomutase (PMANM), EC 5.4.2.8
   D-Mannose 1-phosphate <=> D-Mannose 6-phosphate  (cytosol)
   Genes: k141_328_118 or k141_381_57 or k141_68_7

78. Mannose 6-phosphate phosphatase (MN6PP)
   H2O + D-Mannose 6-phosphate => D-Mannose + Phosphate  (cytosol)
   Genes: k141_292_73 or k141_341_109 or k141_341_11

79. Hexokinase (D-mannose:ATP) (HEX4), EC 2.7.1.1, 2.7.1.7
   ATP + D-Mannose => ADP + H+ + D-Mannose 6-phosphate  (cytosol)
   Genes: k141_327_71 or k141_341_31

80. Propane-1,2-diol:NADP+ 1-oxidoreductase (PPDOy), EC 1.1.1
   H+ + D-Lactaldehyde + NADPH => (R)-Propane-1,2-diol + NADP+  (cytosol)
   Genes: k141_381_133

81. Phosphopentomutase (PPM), EC 5.4.2.2, 5.4.2.7
   Alpha-D-Ribose 1-phosphate <=> Alpha-D-Ribose 5-phosphate  (cytosol)
   Genes: k141_328_118 or k141_381_57

82. Ribose 5-phosphate phosphatase (R5PP)
   H2O + Alpha-D-Ribose 5-phosphate => Phosphate + D-Ribose  (cytosol)
   Genes: k141_292_73 or k141_341_109 or k141_341_11

83. Ribose 5-phosphate phosphatase (R5PPpp)
   H2O + Alpha-D-Ribose 5-phosphate => Phosphate + D-Ribose  (periplasm)
   Genes: k141_292_156

84. Ribulose-5-Phosphate Phosphatase (RU5PP)
   H2O + D-Ribulose 5-phosphate => Phosphate + D-Ribulose  (cytosol)
   Genes: k141_341_109

85. Sucrose hydrolyzing enzyme (SUCR), EC 2.4.1.10, 2.4.1.4, 2.4.1.9, 3.2.1.10, 3.2.1.20, 3.2.1.26, 3.2.1.48
   H2O + Sucrose => D-Fructose + D-Glucose  (cytosol)
   Genes: k141_327_41 or k141_381_126

86. Trehalose-6-phosphate hydrolase (TRE6PH), EC 3.2.1.122, 3.2.1.93
   H2O + Alpha,alpha'-Trehalose 6-phosphate => D-Glucose 6-phosphate + D-Glucose  (cytosol)
   Genes: k141_327_41

87. UDPglucose 4-epimerase (UDPG4E), EC 5.1.3.2
   UDPglucose <=> UDPgalactose  (cytosol)
   Genes: k141_327_99 or k141_341_27 or k141_69_5

88. Xylose isomerase (XYLI1), EC 5.3.1.5
   D-Xylose <=> D-Xylulose  (cytosol)

89. Xylulokinase (XYLK), EC 2.7.1.17
   ATP + D-Xylulose => ADP + H+ + D-Xylulose 5-phosphate  (cytosol)
   Genes: k141_111_172

Genes: k141_111_87, k141_381_53, k141_292_77, k141_381_66, k141_381_180, k141_327_97, k141_186_16, k141_328_66, k141_327_18, k141_292_156, k141_328_61, k141_111_196, k141_327_71, k141_341_30, k141_292_93, k141_111_188, k141_327_26, k141_381_133, k141_292_73, k141_341_109, k141_341_11, k141_111_174, k141_381_126, k141_111_73, k141_381_179, k141_381_23, k141_341_95, k141_69_86, k141_292_149, k141_341_31, k141_381_175, k141_327_1, k141_381_153, k141_381_158, k141_327_54, k141_327_10, k141_327_103, k141_381_15, k141_119_13, k141_119_46, k141_381_232, k141_327_41, k141_185_10, k141_292_2, k141_238_47, k141_238_46, k141_381_71, k141_111_18, k141_328_118, k141_381_57, k141_68_7, k141_381_375, k141_381_376, k141_367_22, k141_327_99, k141_341_27, k141_69_5, k141_111_173, k141_111_172